Cysteine Metabolism in an organism or community that the file does not name
Subsystem of Result_Y_pestis_iPC815 (ankueken/SCC), a genome-scale metabolic model of an organism or community that the file does not name. It holds 13 reactions and 20 genes.

- 3-Sulfino-L-alanine + 2 H+ => L-Alanine + sulfur dioxide in the cytosol. L-cysteine sulfinic acid desulfurase (EC 4.1.1.12, 4.4.1.1), encoded by YPO1028.
- L-Cysteine <=> Sulfur + L-Alanine in the cytosol. cysteine desulfurase, encoded by YPO2896.
- Cys-Gly + H2O => Glycine + L-Cysteine in the cytosol. alanyl aminopeptidase (cys-gly) (EC 3.4.11.1, 3.4.11.2, 3.4.11.23), encoded by ((YPO3230 or YPO3441) or YPO2889) or YPO1414.
- L-Cysteine + H2O => Ammonium + pyruvate + Hydrogen sulfide in the cytosol. Cysteine Desulfhydrase (EC 4.4.1.1, 4.4.1.28, 4.4.1.8), encoded by YPO1845.
- O-Acetyl-L-serine + Hydrogen sulfide => Acetate + L-Cysteine + H+ in the cytosol. cysteine synthase (EC 2.5.1.47, 2.5.1.65), encoded by YPO3011.
- GTP + Sulfate + ATP + H2O => Phosphate + Adenosine 5-phosphosulfate + Diphosphate + GDP in the cytosol. Sulfate adenyltransferase (EC 2.7.7.4), encoded by YPO3365 and YPO3366.
- Adenosine 5-phosphosulfate + ATP => ADP + 3-Phosphoadenylyl sulfate + H+ in the cytosol. adenylyl-sulfate kinase (EC 2.7.1.25), encoded by YPO3364.
- glutaredoxin (reduced) + 3-Phosphoadenylyl sulfate => glutaredoxin (oxidized) + Sulfite + Adenosine 3;5-bisphosphate + 2 H+ in the cytosol. phosphoadenylyl-sulfate reductase (glutaredoxin) (EC 1.8.4.8), encoded by (YPO1327 or YPO2383) or YPO0066.
- 3 NADPH + Sulfite + 5 H+ => 3 NADP+ + Hydrogen sulfide + 3 H2O in the cytosol. sulfite reductase (NADPH2), encoded by YPO3371 and YPO3372.
- Reduced thioredoxin + 3-Phosphoadenylyl sulfate => Oxidized thioredoxin + Sulfite + Adenosine 3;5-bisphosphate + 2 H+ in the cytosol. phosphoadenylyl-sulfate reductase (thioredoxin) (EC 1.8.4.8), encoded by YPO3270 or YPO3868.
- Hydrogen cyanide + Mercaptopyruvate => Thiocyanate + pyruvate + H+ in the cytosol. 3-mercaptopyruvate sulfurtransferase (EC 2.8.1.2), encoded by YPO1194.
- Acetyl-CoA + L-Serine <=> CoA + O-Acetyl-L-serine in the cytosol. serine O-acetyltransferase (EC 2.3.1.30), encoded by YPO0070.
- D-Cysteine + H2O => Ammonium + pyruvate + Hydrogen sulfide in the cytosol. D-cysteine desulfhydrase (EC 4.4.1.15), encoded by YPO1845.

Genes: YPO1327, YPO2383, YPO0066, YPO1028, YPO3230, YPO3441, YPO2889, YPO1414, YPO3365, YPO3366, YPO3011, YPO1845, YPO3364, YPO3371, YPO3372, YPO3270, YPO3868, YPO1194, YPO2896, YPO0070